iEC042_1314 (pascalaldo/bigg_models_data): Nitrogen Metabolism
Organism: an organism or community that the file does not name
10 reactions and 15 genes.

- Allantoin + H2O → H+ + Allantoate in the cytosol. allantoinase (EC 3.5.2.5), encoded by EC042_0555.
- Cyanate + 3 H+ + Bicarbonate → Ammonium + 2 CO2 in the cytosol. Cyanate aminohydrolase (EC 4.2.1.104), encoded by EC042_0377.
- H+ + NADH + 2 Nitric oxide → Nitrous oxide + NAD+ + H2O in the cytosol. NADH:flavorubredoxin oxidoreductase (EC 1.7.1.14), encoded by EC042_2903 and EC042_2904.
- Nitrate [periplasm] + Ubiquinol-8 [cytosol] → Nitrite [periplasm] + H2O [periplasm] + Ubiquinone-8 [cytosol]. Nitrate reductase (Ubiquinol-8), encoded by (EC042_2444 and EC042_2447) and EC042_2443 and EC042_2446 and EC042_2445.
- 2 H+ [periplasm] + Nitrite [periplasm] + 3 Ubiquinol-8 [cytosol] → Ammonium [periplasm] + 2 H2O [periplasm] + 3 Ubiquinone-8 [cytosol]. nitrite Reductase (Ubiquinole-8, periplasm), encoded by EC042_4441 and EC042_4442 and EC042_4443 and EC042_4444.
- 3 Menaquinol 8 [cytosol] + 2 H+ [periplasm] + Nitrite [periplasm] → Ammonium [periplasm] + 3 Menaquinone 8 [cytosol] + 2 H2O [periplasm]. nitrite Reductase (Menaquinole-8, periplasm), encoded by EC042_4441 and EC042_4442 and EC042_4443 and EC042_4444.
- Menaquinol 8 [cytosol] + Nitrate [periplasm] → Nitrite [periplasm] + Menaquinone 8 [cytosol] + H2O [periplasm]. Nitrate reductase (Menaquinol-8) (periplasm) (EC 1.7.99.4), encoded by (EC042_2444 and EC042_2447) and EC042_2443.
- NADH + 2 O2 + 2 Nitric oxide → 2 Nitrate + H+ + NAD+ in the cytosol. nitric oxide dioxygenase (EC 1.14.12.17), encoded by EC042_2756.
- 2 O2 + NADPH + 2 Nitric oxide → 2 Nitrate + NADP+ + H+ in the cytosol. nitric oxide dioxygenase (EC 1.14.12.17), encoded by EC042_2756.
- (-)-Ureidoglycolate + H2O + 2 H+ → CO2 + 2 Ammonium + Glyoxylate in the cytosol. Ureidoglycolate hydrolase (EC 3.5.1.116, 3.5.3.19), encoded by EC042_0549.